peptidoglycan maturation (meso-diaminopimelate containing) in an organism or community that the file does not name
Subsystem of 1_BLASTP (AuReMe/MeneVal), a genome-scale metabolic model of an organism or community that the file does not name. It holds 4 reactions and 13 genes.
The model file names no subsystems; reactions are grouped by the subsystem or pathway that their identifiers have in BiGG, VMH, KEGG or MetaCyc, so a group may be only a fragment of its pathway.

- a nascent peptidoglycan with (L-alanyl-γ-D-glutamyl-meso-2,6-diaminopimeloyl-D-alanyl-D-alanine) pentapeptide + H2O => D-alanine + a nascent peptidoglycan with (L-alanyl-γ-D-glutamyl-meso-2,6-diaminopimeloyl-D-alanine) tetrapeptide in the cytosol. Penicillin-binding protein 6B precursor, encoded by (c5238) or (c0924) or (c2538) or (c3939) or (c0722) or (c0480) or (c2452) or (c4166) or (c0183).
- a nascent peptidoglycan with (L-alanyl-γ-D-glutamyl-meso-2,6-diaminopimeloyl-D-alanine) tetrapeptide + H2O => D-alanine + a nascent peptidoglycan with (L-alanyl-γ-D-glutamyl-meso-2,6-diaminopimelate) tripeptide in the cytosol. Muramoyltetrapeptide carboxypeptidase, encoded by c1641.
- ditrans,octacis-undecaprenyldiphospho-[(N-acetyl-β-D-glucosaminyl)-(1,4)-]-N-acetyl-α-D-muramoyl-L-alanyl-γ-D-glutamyl-meso-2,6-diaminopimeloyl-D-alanyl-D-alanine + a nascent peptidoglycan with (L-alanyl-γ-D-glutamyl-meso-2,6-diaminopimeloyl-D-alanyl-D-alanine) pentapeptide => di-trans,octa-cis-undecaprenyl diphosphate + a nascent peptidoglycan with (L-alanyl-γ-D-glutamyl-meso-2,6-diaminopimeloyl-D-alanyl-D-alanine) pentapeptide in the cytosol. Monofunctional biosynthetic peptidoglycan transglycosylase, encoded by (c4166) or (c0183) or (c3968) or (c0102).
- a peptidoglycan with (L-alanyl-γ-D-glutamyl-meso-2,6-diaminopimeloyl-D-alanine) tetrapeptide + a nascent peptidoglycan with (L-alanyl-γ-D-glutamyl-meso-2,6-diaminopimeloyl-D-alanyl-D-alanine) pentapeptide => a nascent peptidoglycan with D,D cross-links (meso-diaminopimelate containing) + D-alanine in the cytosol. peptidoglycan transpeptidase (Gram-negative bacteria), encoded by (c0722) or (c3939) or (c0924) or (c2452) or (c0102) or (c4166) or (c0726) or (c0183) or (c5238) or (c2538) or (c0480).